A KEGG organism pathway
Organism: Cupriavidus sp. Agwp_2 (Prokaryotes > Bacteria > Betaproteobacteria > Cupriavidus)
Derived from the reference map by orthology, which does not show that the pathway is active here.

[Interactions and regulation (reference wiring, genes placed by orthology)]
  ptsP activates LPA45_01410 [ptsH] by phosphorylation.
  LPA45_01410 [ptsH] activates LPA45_01405 [manXa] by phosphorylation.
  LPA45_01405 [manXa] is linked to D-Mannose 6-phosphate (relation type not given).
  D-Mannose is linked to LPA45_01405 [manXa] (relation type not given).
  Nitrogen is linked to ptsN (relation type not given).

[Genes]
  ptsP (LPA45_01415): (GenBank) phosphoenolpyruvate--protein phosphotransferase [K08483; EC 2.7.3.9]
  LPA45_01410: HPr family phosphocarrier protein [K02784]
  LPA45_01405: PTS sugar transporter subunit IIA [K02793; EC 2.7.1.191]
  ptsN (LPA45_01715): (GenBank) PTS IIA-like nitrogen regulatory protein PtsN [K02806; EC 2.7.1.-]

This pathway is Phosphotransferase system (PTS) - Cupriavidus sp. Agwp_2.
KEGG pathway cupa02060
Class: Environmental Information Processing > Membrane transport
